One subsystem of KBase model GCF_000014285.1, a genome-scale metabolic model of Granulibacter bethesdensis CGDNIH1: 11 reactions and 9 genes.
The model file names no subsystems; reactions are grouped by the subsystem or pathway that their identifiers have in BiGG, VMH, KEGG or MetaCyc, so a group may be only a fragment of its pathway.

1. CoA:apo-[acyl-carrier-protein] pantetheinephosphotransferase, EC 2.7.8.-, 2.7.8.7
   CoA + apo-ACP <-> Adenosine 3-5-bisphosphate + ACP  (cytosol)
   Genes: GBCGDNIH1_RS05075

2. ATP:pantothenate 4'-phosphotransferase, EC 2.7.1.33
   ATP + PAN <-> ADP + H+ + 4-phosphopantothenate  (cytosol)
   Genes: GBCGDNIH1_RS06585

3. (R)-4'-Phosphopantothenate:L-cysteine ligase, EC 6.3.2.5
   CTP + L-Cysteine + 4-phosphopantothenate -> PPi + CMP + 2 H+ + (R)-4'-Phosphopantothenoyl-L-cysteine  (cytosol)
   Genes: GBCGDNIH1_RS00795

4. N-[(R)-4'-Phosphopantothenoyl]-L-cysteine carboxy-lyase, EC 4.1.1.36
   H+ + (R)-4'-Phosphopantothenoyl-L-cysteine -> CO2 + Phosphopantetheine  (cytosol)
   Genes: GBCGDNIH1_RS00795

5. ATP:pantetheine-4'-phosphate adenylyltransferase, EC 2.7.7.3
   ATP + Phosphopantetheine <-> PPi + Dephospho-CoA  (cytosol)
   Genes: GBCGDNIH1_RS06245

6. ATP:dephospho-CoA 3'-phosphotransferase, EC 2.7.1.24
   ATP + Dephospho-CoA -> ADP + CoA + H+  (cytosol)
   Genes: GBCGDNIH1_RS10830

7. (R)-4'-Phosphopantothenate:L-cysteine ligase, EC 6.3.2.5, 6.3.2.51
   ATP + L-Cysteine + 4-phosphopantothenate -> PPi + AMP + 2 H+ + (R)-4'-Phosphopantothenoyl-L-cysteine  (cytosol)
   Genes: GBCGDNIH1_RS00795

8. (R)-Pantoate:NADP+ 2-oxidoreductase, EC 1.1.1.169
   NADP + Pantoate <-> NADPH + H+ + 2-Dehydropantoate  (cytosol)
   Genes: GBCGDNIH1_RS07535 or GBCGDNIH1_RS04050

9. 5,10-Methylenetetrahydrofolate:3-methyl-2-oxobutanoate hydroxymethyltransferase, EC 2.1.2.11
   H2O + 3-Methyl-2-oxobutanoate + 5-10-Methylenetetrahydrofolate <-> Tetrahydrofolate + 2-Dehydropantoate  (cytosol)
   Genes: GBCGDNIH1_RS06415

10. 2,3-Dihydroxy-3-methylbutanoate:NADP+ oxidoreductase (isomerizing), EC 1.1.1.86
   NADPH + H+ + ALCTT <-> NADP + 2,3-Dihydroxy-isovalerate  (cytosol)
   Genes: GBCGDNIH1_RS07535

11. 2,3-Dihydroxy-3-methylbutanoate hydro-lyase, EC 4.2.1.9
   2,3-Dihydroxy-isovalerate -> H2O + 3-Methyl-2-oxobutanoate  (cytosol)
   Genes: GBCGDNIH1_RS09795

Subsystem: Pantothenate and CoA biosynthesis